One subsystem of blankName (JBiaggi/GECKO), a genome-scale metabolic model of Yarrowia lipolytica CLIB122: 48 reactions and 13 genes.

reaction | equation | compartment | EC | gene rule | PMID
elongase I (3-oxotetradecanoyl-CoA) | lauroyl-CoA [endoplasmic reticulum membrane] + malonyl-CoA [endoplasmic reticulum membrane] + H+_p+1 [endoplasmic reticulum membrane] + 27.9977 prot_Q6CDY7 [cytoplasm] => carbon dioxide [endoplasmic reticulum membrane] + 3-oxotetradecanoyl-CoA [endoplasmic reticulum membrane] + coenzyme A [endoplasmic reticulum membrane] | several | - | YALI0B20196g | -
B-ketoacyl-CoA reductase ((S)-3-hydroxytetradecanoyl-CoA) | 3-oxotetradecanoyl-CoA [endoplasmic reticulum membrane] + NADPH [endoplasmic reticulum membrane] + H+_p+1 [endoplasmic reticulum membrane] + 0.417887 prot_Q6CHP1 [cytoplasm] => NADP(+) [endoplasmic reticulum membrane] + (S)-3-hydroxytetradecanoyl-CoA [endoplasmic reticulum membrane] | several | - | YALI0A06787g | -
B-hydroxyacyl-CoA dehydratase (trans-tetradec-2-enoyl-CoA) | (S)-3-hydroxytetradecanoyl-CoA [endoplasmic reticulum membrane] + 5.32277 prot_Q6C203 [cytoplasm] => H2O [endoplasmic reticulum membrane] + trans-tetradec-2-enoyl-CoA [endoplasmic reticulum membrane] | several | - | YALI0F11935g | -
B-hydroxyacyl-CoA dehydratase (trans-tetradec-2-enoyl-CoA) (reversible) | H2O [endoplasmic reticulum membrane] + trans-tetradec-2-enoyl-CoA [endoplasmic reticulum membrane] + 6.02777 prot_Q6C203 [cytoplasm] => (S)-3-hydroxytetradecanoyl-CoA [endoplasmic reticulum membrane] | several | - | YALI0F11935g | -
trans-2-enoyl-CoA reductase (n-C14:0CoA) | NADPH [endoplasmic reticulum membrane] + trans-tetradec-2-enoyl-CoA [endoplasmic reticulum membrane] + H+_p+1 [endoplasmic reticulum membrane] + 69.9179 prot_Q6CHU1 [cytoplasm] => myristoyl-CoA [endoplasmic reticulum membrane] + NADP(+) [endoplasmic reticulum membrane] | several | - | YALI0A04983g | -
elongase I (3-oxopalmitoyl-CoA) | malonyl-CoA [endoplasmic reticulum membrane] + myristoyl-CoA [endoplasmic reticulum membrane] + H+_p+1 [endoplasmic reticulum membrane] + 28.3258 prot_Q6CDY7 [cytoplasm] => carbon dioxide [endoplasmic reticulum membrane] + 3-oxopalmitoyl-CoA [endoplasmic reticulum membrane] + coenzyme A [endoplasmic reticulum membrane] | several | - | YALI0B20196g | -
B-ketoacyl-CoA reductase ((S)-3-hydroxypalmitoyl-CoA) | 3-oxopalmitoyl-CoA [endoplasmic reticulum membrane] + NADPH [endoplasmic reticulum membrane] + H+_p+1 [endoplasmic reticulum membrane] + 0.439546 prot_Q6CHP1 [cytoplasm] => NADP(+) [endoplasmic reticulum membrane] + (S)-3-hydroxypalmitoyl-CoA [endoplasmic reticulum membrane] | several | - | YALI0A06787g | -
B-hydroxyacyl-CoA dehydratase (trans-hexadec-2-enoyl-CoA) | (S)-3-hydroxypalmitoyl-CoA [endoplasmic reticulum membrane] + 5.24684 prot_Q6C203 [cytoplasm] => H2O [endoplasmic reticulum membrane] + trans-hexadec-2-enoyl-CoA [endoplasmic reticulum membrane] | several | - | YALI0F11935g | -
B-hydroxyacyl-CoA dehydratase (trans-hexadec-2-enoyl-CoA) (reversible) | H2O [endoplasmic reticulum membrane] + trans-hexadec-2-enoyl-CoA [endoplasmic reticulum membrane] + 0.0586375 prot_Q6C203 [cytoplasm] => (S)-3-hydroxypalmitoyl-CoA [endoplasmic reticulum membrane] | several | - | YALI0F11935g | -
trans-2-enoyl-CoA reductase (n-C16:0CoA) | NADPH [endoplasmic reticulum membrane] + trans-hexadec-2-enoyl-CoA [endoplasmic reticulum membrane] + H+_p+1 [endoplasmic reticulum membrane] + 0.271681 prot_Q6CHU1 [cytoplasm] => palmitoyl-CoA [endoplasmic reticulum membrane] + NADP(+) [endoplasmic reticulum membrane] | several | - | YALI0A04983g | -
elongase II (3-oxooctadecanoyl-CoA) | malonyl-CoA [endoplasmic reticulum membrane] + palmitoyl-CoA [endoplasmic reticulum membrane] + H+_p+1 [endoplasmic reticulum membrane] + 28.6379 prot_Q6CDY7 [cytoplasm] => carbon dioxide [endoplasmic reticulum membrane] + 3-oxooctadecanoyl-CoA [endoplasmic reticulum membrane] + coenzyme A [endoplasmic reticulum membrane] | several | - | YALI0B20196g | -
B-ketoacyl-CoA reductase (3-hydroxyoctadecanoyl-CoA) | 3-oxooctadecanoyl-CoA [endoplasmic reticulum membrane] + NADPH [endoplasmic reticulum membrane] + H+_p+1 [endoplasmic reticulum membrane] + 0.460274 prot_Q6CHP1 [cytoplasm] => NADP(+) [endoplasmic reticulum membrane] + 3-hydroxyoctadecanoyl-CoA [endoplasmic reticulum membrane] | several | - | YALI0A06787g | -
B-hydroxyacyl-CoA dehydratase (trans-octadec-2-enoyl-CoA) | 3-hydroxyoctadecanoyl-CoA [endoplasmic reticulum membrane] + 5.17905 prot_Q6C203 [cytoplasm] => H2O [endoplasmic reticulum membrane] + trans-octadec-2-enoyl-CoA [endoplasmic reticulum membrane] | several | - | YALI0F11935g | -
B-hydroxyacyl-CoA dehydratase (trans-octadec-2-enoyl-CoA) (reversible) | H2O [endoplasmic reticulum membrane] + trans-octadec-2-enoyl-CoA [endoplasmic reticulum membrane] + 5.78704 prot_Q6C203 [cytoplasm] => 3-hydroxyoctadecanoyl-CoA [endoplasmic reticulum membrane] | several | - | YALI0F11935g | -
trans-2-enoyl-CoA reductase (n-C18:0CoA) | NADPH [endoplasmic reticulum membrane] + trans-octadec-2-enoyl-CoA [endoplasmic reticulum membrane] + H+_p+1 [endoplasmic reticulum membrane] + 69.6386 prot_Q6CHU1 [cytoplasm] => stearoyl-CoA [endoplasmic reticulum membrane] + NADP(+) [endoplasmic reticulum membrane] | several | - | YALI0A04983g | -
elongase II or III (3-oxoicosanoyl-CoA) | malonyl-CoA [endoplasmic reticulum membrane] + stearoyl-CoA [endoplasmic reticulum membrane] + H+_p+1 [endoplasmic reticulum membrane] + 28.9812 prot_Q6CDY7 [cytoplasm] => carbon dioxide [endoplasmic reticulum membrane] + 3-oxoicosanoyl-CoA [endoplasmic reticulum membrane] + coenzyme A [endoplasmic reticulum membrane] | several | - | YALI0B20196g | -
B-ketoacyl-CoA reductase (3-hydroxyicosanoyl-CoA) | 3-oxoicosanoyl-CoA [endoplasmic reticulum membrane] + NADPH [endoplasmic reticulum membrane] + H+_p+1 [endoplasmic reticulum membrane] + 0.480104 prot_Q6CHP1 [cytoplasm] => NADP(+) [endoplasmic reticulum membrane] + 3-hydroxyicosanoyl-CoA [endoplasmic reticulum membrane] | several | - | YALI0A06787g | -
B-hydroxyacyl-CoA dehydratase (trans-icos-2-enoyl-CoA) | 3-hydroxyicosanoyl-CoA [endoplasmic reticulum membrane] + 5.12827 prot_Q6C203 [cytoplasm] => H2O [endoplasmic reticulum membrane] + trans-icos-2-enoyl-CoA [endoplasmic reticulum membrane] | several | - | YALI0F11935g | -
B-hydroxyacyl-CoA dehydratase (trans-icos-2-enoyl-CoA) (reversible) | H2O [endoplasmic reticulum membrane] + trans-icos-2-enoyl-CoA [endoplasmic reticulum membrane] + 0.0586375 prot_Q6C203 [cytoplasm] => 3-hydroxyicosanoyl-CoA [endoplasmic reticulum membrane] | several | - | YALI0F11935g | -
trans-2-enoyl-CoA reductase (n-C20:0CoA) | NADPH [endoplasmic reticulum membrane] + trans-icos-2-enoyl-CoA [endoplasmic reticulum membrane] + H+_p+1 [endoplasmic reticulum membrane] + 0.271681 prot_Q6CHU1 [cytoplasm] => icosanoyl-CoA [endoplasmic reticulum membrane] + NADP(+) [endoplasmic reticulum membrane] | several | - | YALI0A04983g | -
elongase II or III (3-oxodocosanoyl-CoA) | malonyl-CoA [endoplasmic reticulum membrane] + icosanoyl-CoA [endoplasmic reticulum membrane] + H+_p+1 [endoplasmic reticulum membrane] + 29.3743 prot_Q6CDY7 [cytoplasm] => carbon dioxide [endoplasmic reticulum membrane] + 3-oxodocosanoyl-CoA [endoplasmic reticulum membrane] + coenzyme A [endoplasmic reticulum membrane] | several | - | YALI0B20196g | -
B-ketoacyl-CoA reductase (3-hydroxydocosanoyl-CoA) | 3-oxodocosanoyl-CoA [endoplasmic reticulum membrane] + NADPH [endoplasmic reticulum membrane] + H+_p+1 [endoplasmic reticulum membrane] + 0.49908 prot_Q6CHP1 [cytoplasm] => NADP(+) [endoplasmic reticulum membrane] + 3-hydroxydocosanoyl-CoA [endoplasmic reticulum membrane] | several | - | YALI0A06787g | -
B-hydroxyacyl-CoA dehydratase (trans-docos-2-enoyl-CoA) | 3-hydroxydocosanoyl-CoA [endoplasmic reticulum membrane] + 5.08387 prot_Q6C203 [cytoplasm] => H2O [endoplasmic reticulum membrane] + trans-docos-2-enoyl-CoA [endoplasmic reticulum membrane] | several | - | YALI0F11935g | -
B-hydroxyacyl-CoA dehydratase (trans-docos-2-enoyl-CoA) (reversible) | H2O [endoplasmic reticulum membrane] + trans-docos-2-enoyl-CoA [endoplasmic reticulum membrane] + 6.48121 prot_Q6C203 [cytoplasm] => 3-hydroxydocosanoyl-CoA [endoplasmic reticulum membrane] | several | - | YALI0F11935g | -
trans-2-enoyl-CoA reductase (n-C22:0CoA) | NADPH [endoplasmic reticulum membrane] + trans-docos-2-enoyl-CoA [endoplasmic reticulum membrane] + H+_p+1 [endoplasmic reticulum membrane] + 62.8212 prot_Q6CHU1 [cytoplasm] => docosanoyl-CoA [endoplasmic reticulum membrane] + NADP(+) [endoplasmic reticulum membrane] | several | - | YALI0A04983g | -
elongase II or III (3-oxotetracosanoyl-CoA) | malonyl-CoA [endoplasmic reticulum membrane] + docosanoyl-CoA [endoplasmic reticulum membrane] + H+_p+1 [endoplasmic reticulum membrane] + 29.7356 prot_Q6CDY7 [cytoplasm] => carbon dioxide [endoplasmic reticulum membrane] + 3-oxotetracosanoyl-CoA [endoplasmic reticulum membrane] + coenzyme A [endoplasmic reticulum membrane] | several | - | YALI0B20196g | -
B-ketoacyl-CoA reductase (3-hydroxytetracosanoyl-CoA) | 3-oxotetracosanoyl-CoA [endoplasmic reticulum membrane] + NADPH [endoplasmic reticulum membrane] + H+_p+1 [endoplasmic reticulum membrane] + 0.51724 prot_Q6CHP1 [cytoplasm] => NADP(+) [endoplasmic reticulum membrane] + 3-hydroxytetracosanoyl-CoA [endoplasmic reticulum membrane] | several | - | YALI0A06787g | -
B-hydroxyacyl-CoA dehydratase (trans-tetracos-2-enoyl-CoA) | 3-hydroxytetracosanoyl-CoA [endoplasmic reticulum membrane] + 5.04328 prot_Q6C203 [cytoplasm] => H2O [endoplasmic reticulum membrane] + trans-tetracos-2-enoyl-CoA [endoplasmic reticulum membrane] | several | - | YALI0F11935g | -
B-hydroxyacyl-CoA dehydratase (trans-tetracos-2-enoyl-CoA) (reversible) | H2O [endoplasmic reticulum membrane] + trans-tetracos-2-enoyl-CoA [endoplasmic reticulum membrane] + 0.0586375 prot_Q6C203 [cytoplasm] => 3-hydroxytetracosanoyl-CoA [endoplasmic reticulum membrane] | several | - | YALI0F11935g | -
trans-2-enoyl-CoA reductase (n-C24:0CoA) | NADPH [endoplasmic reticulum membrane] + trans-tetracos-2-enoyl-CoA [endoplasmic reticulum membrane] + H+_p+1 [endoplasmic reticulum membrane] + 0.271681 prot_Q6CHU1 [cytoplasm] => tetracosanoyl-CoA [endoplasmic reticulum membrane] + NADP(+) [endoplasmic reticulum membrane] | several | - | YALI0A04983g | -
elongase III (3-oxohexacosanoyl-CoA) | malonyl-CoA [endoplasmic reticulum membrane] + tetracosanoyl-CoA [endoplasmic reticulum membrane] + H+_p+1 [endoplasmic reticulum membrane] + 30.0797 prot_Q6CDY7 [cytoplasm] => carbon dioxide [endoplasmic reticulum membrane] + 3-oxohexacosanoyl-CoA [endoplasmic reticulum membrane] + coenzyme A [endoplasmic reticulum membrane] | several | - | YALI0B20196g | -
B-ketoacyl-CoA reductase ((S)-3-hydroxyhexacosanoyl-CoA) | 3-oxohexacosanoyl-CoA [endoplasmic reticulum membrane] + NADPH [endoplasmic reticulum membrane] + H+_p+1 [endoplasmic reticulum membrane] + 0.534626 prot_Q6CHP1 [cytoplasm] => NADP(+) [endoplasmic reticulum membrane] + (S)-3-hydroxyhexacosanoyl-CoA [endoplasmic reticulum membrane] | several | - | YALI0A06787g | -
B-hydroxyacyl-CoA dehydratase (trans-hexacos-2-enoyl-CoA) | (S)-3-hydroxyhexacosanoyl-CoA [endoplasmic reticulum membrane] + 5.00931 prot_Q6C203 [cytoplasm] => H2O [endoplasmic reticulum membrane] + trans-hexacos-2-enoyl-CoA [endoplasmic reticulum membrane] | several | - | YALI0F11935g | -
B-hydroxyacyl-CoA dehydratase (trans-hexacos-2-enoyl-CoA) (reversible) | H2O [endoplasmic reticulum membrane] + trans-hexacos-2-enoyl-CoA [endoplasmic reticulum membrane] + 5.50078 prot_Q6C203 [cytoplasm] => (S)-3-hydroxyhexacosanoyl-CoA [endoplasmic reticulum membrane] | several | - | YALI0F11935g | -
trans-2-enoyl-CoA reductase (n-C26:0CoA) | NADPH [endoplasmic reticulum membrane] + trans-hexacos-2-enoyl-CoA [endoplasmic reticulum membrane] + H+_p+1 [endoplasmic reticulum membrane] + 70.5784 prot_Q6CHU1 [cytoplasm] => NADP(+) [endoplasmic reticulum membrane] + hexacosanoyl-CoA [endoplasmic reticulum membrane] | several | - | YALI0A04983g | -
fatty-acid--CoA ligase (decanoate) | coenzyme A [peroxisome] + ATP [peroxisome] + decanoate [peroxisome] + 29.5421 prot_Q6C5Q8 [cytoplasm] => decanoyl-CoA [peroxisome] + AMP [peroxisome] + diphosphate [peroxisome] | several | - | YALI0E16016g | -
fatty-acid--CoA ligase (dodecanoate) | coenzyme A [peroxisome] + ATP [peroxisome] + laurate [peroxisome] + 29.1961 prot_Q6C5Q8 [cytoplasm] => lauroyl-CoA [peroxisome] + AMP [peroxisome] + diphosphate [peroxisome] | several | - | YALI0E16016g | -
fatty-acid--CoA ligase (hexadecanoate) | coenzyme A [peroxisome] + ATP [peroxisome] + palmitate [peroxisome] + 30.8612 prot_Q6C5Q8 [cytoplasm] => palmitoyl-CoA [peroxisome] + AMP [peroxisome] + diphosphate [peroxisome] | several | - | YALI0E16016g | -
fatty-acid--CoA ligase (octanoate) | coenzyme A [peroxisome] + ATP [peroxisome] + octanoate [peroxisome] + 29.495 prot_Q6C5Q8 [cytoplasm] => octanoyl-CoA [peroxisome] + AMP [peroxisome] + diphosphate [peroxisome] | several | - | YALI0E16016g | -
fatty-acid--CoA ligase (tetradecanoate) | coenzyme A [peroxisome] + ATP [peroxisome] + myristate [peroxisome] + 31.7443 prot_Q6C5Q8 [cytoplasm] => myristoyl-CoA [peroxisome] + AMP [peroxisome] + diphosphate [peroxisome] | several | - | YALI0E16016g | -
oleoyl-CoA desaturase (n-C18:1CoA - n-C18:2CoA), ER membrane | oxygen [endoplasmic reticulum membrane] + NADH [endoplasmic reticulum membrane] + oleoyl-CoA [endoplasmic reticulum membrane] + H+_p+1 [endoplasmic reticulum membrane] + 0.32533 prot_Q6C297 [cytoplasm] => 2 H2O [endoplasmic reticulum membrane] + NAD [endoplasmic reticulum membrane] + linoleoyl-CoA [endoplasmic reticulum membrane] | several | - | YALI0F09603g | -
oleoyl-CoA desaturase (n-C18:1CoA - n-C18:2CoA), ER membrane | oxygen [endoplasmic reticulum membrane] + NADH [endoplasmic reticulum membrane] + oleoyl-CoA [endoplasmic reticulum membrane] + H+_p+1 [endoplasmic reticulum membrane] + 0.00626569 prot_Q6C7T0 [cytoplasm] => 2 H2O [endoplasmic reticulum membrane] + NAD [endoplasmic reticulum membrane] + linoleoyl-CoA [endoplasmic reticulum membrane] | several | - | YALI0D25630g | -
oleoyl-CoA desaturase (n-C18:1CoA - n-C18:2CoA), ER membrane | oxygen + NADH + oleoyl-CoA + H+_p+1 => 2 H2O + NAD + linoleoyl-CoA | endoplasmic reticulum membrane | - | YALI0E07787g | -
oleoyl-CoA desaturase (n-C18:1CoA - n-C18:2CoA), ER membrane | oxygen [endoplasmic reticulum membrane] + NADH [endoplasmic reticulum membrane] + oleoyl-CoA [endoplasmic reticulum membrane] + H+_p+1 [endoplasmic reticulum membrane] + 0.00625338 prot_Q6CGT5 [cytoplasm] => 2 H2O [endoplasmic reticulum membrane] + NAD [endoplasmic reticulum membrane] + linoleoyl-CoA [endoplasmic reticulum membrane] | several | - | YALI0A16379g | -
oleoyl-CoA desaturase (n-C18:1CoA - n-C18:2CoA), ER membrane | oxygen [endoplasmic reticulum membrane] + NADH [endoplasmic reticulum membrane] + oleoyl-CoA [endoplasmic reticulum membrane] + H+_p+1 [endoplasmic reticulum membrane] + 0.584687 prot_Q6C5R5 [cytoplasm] => 2 H2O [endoplasmic reticulum membrane] + NAD [endoplasmic reticulum membrane] + linoleoyl-CoA [endoplasmic reticulum membrane] | several | - | YALI0E15818g | -
oleoyl-CoA desaturase (n-C18:1CoA - n-C18:2CoA), ER membrane | oxygen [endoplasmic reticulum membrane] + NADH [endoplasmic reticulum membrane] + oleoyl-CoA [endoplasmic reticulum membrane] + H+_p+1 [endoplasmic reticulum membrane] + 3.56725 prot_Q6CAJ7 [cytoplasm] => 2 H2O [endoplasmic reticulum membrane] + NAD [endoplasmic reticulum membrane] + linoleoyl-CoA [endoplasmic reticulum membrane] | several | - | YALI0D02167g | -
oleoyl-CoA desaturase (n-C18:1CoA - n-C18:2CoA), ER membrane | oxygen [endoplasmic reticulum membrane] + NADH [endoplasmic reticulum membrane] + oleoyl-CoA [endoplasmic reticulum membrane] + H+_p+1 [endoplasmic reticulum membrane] + 0.00624241 prot_Q6CGX5 [cytoplasm] => 2 H2O [endoplasmic reticulum membrane] + NAD [endoplasmic reticulum membrane] + linoleoyl-CoA [endoplasmic reticulum membrane] | several | - | YALI0A15147g | -
oleoyl-CoA desaturase (n-C18:1CoA - n-C18:2CoA), ER membrane | oxygen [endoplasmic reticulum membrane] + NADH [endoplasmic reticulum membrane] + oleoyl-CoA [endoplasmic reticulum membrane] + H+_p+1 [endoplasmic reticulum membrane] + 0.00633759 prot_Q6C6P0 [cytoplasm] => 2 H2O [endoplasmic reticulum membrane] + NAD [endoplasmic reticulum membrane] + linoleoyl-CoA [endoplasmic reticulum membrane] | several | - | YALI0E07766g | -

Genes: YALI0B20196g, YALI0A06787g, YALI0F11935g, YALI0A04983g, YALI0E16016g, YALI0F09603g, YALI0D25630g, YALI0E07787g, YALI0A16379g, YALI0E15818g, YALI0D02167g, YALI0A15147g, YALI0E07766g

Subsystem: Fatty acid elongation